One subsystem of 124 (SBRG/bigg_models), a genome-scale metabolic model of an organism or community that the file does not name: 8 reactions and 10 genes.

- Isocitrate → Glyoxylate + Succinate in the cytosol. Isocitrate lyase (EC 4.1.3.1), encoded by ECABU_c45310.
- Glyoxylate + H2O + Acetyl-CoA → H+ + L-Malate + CoA in the cytosol. Malate synthase (EC 2.3.3.9), encoded by ECABU_c45300 or ECABU_c33740.
- NAD+ + L-Malate → Pyruvate + CO2 + NADH in the cytosol. Malic enzyme (NAD) (EC 1.1.1.38, 1.1.1.39), encoded by ECABU_c17180.
- NADP+ + L-Malate → Pyruvate + NADPH + CO2 in the cytosol. Malic enzyme (NADP) (EC 1.1.1.40), encoded by ECABU_c27730.
- H2O + Diphosphate → H+ + 2 Phosphate in the cytosol. Inorganic diphosphatase (EC 3.6.1.1), encoded by ECABU_c30190 or ECABU_c47930 or ECABU_c28020.
- H2O + Inorganic triphosphate → Phosphate + Diphosphate + H+ in the cytosol. Inorganic triphosphatase (EC 3.6.1.25), encoded by ECABU_c28020 or ECABU_c30190.
- H2O + CO2 + Phosphoenolpyruvate → Phosphate + Oxaloacetate + H+ in the cytosol. Phosphoenolpyruvate carboxylase (EC 4.1.1.31), encoded by ECABU_c44670.
- ATP + Oxaloacetate → CO2 + ADP + Phosphoenolpyruvate in the cytosol. Phosphoenolpyruvate carboxykinase (EC 4.1.1.49), encoded by ECABU_c38220.

Subsystem: Anaplerotic Reactions